Organism: Mus musculus
Category: Metabolic
Propagated by homology from PW040040

Description
A triglyceride (TG, triacylglycerol, TAG, or triacylglyceride) is an ester derived from glycerol and three fatty acids. Triglycerides are the main constituents of body fat in humans and other animals, as well as vegetable fat. They are also present in the blood to enable the bidirectional transference of adipose fat and blood glucose from the liver, and are a major component of human skin oils (Wikipedia). De novo biosynthesis of triglycerides is also known as the phosphatidic acid pathway, and it is mainly associated with the liver and adipose tissue. All membrane-localized enzymes are coloured dark green in the image. First, dihydroxyacetone phosphate (or glycerone phosphate) from glycolysis is used by the cytosolic enzyme glycerol-3-phosphate dehydrogenase [NAD(+)] to synthesize sn-glycerol 3-phosphate. Second, the mitochondrial outer membrane enzyme glycerol-3-phosphate acyltransferase esterifies an acyl-group to the sn-1 position of sn-glycerol 3-phosphate to form 1-acyl-sn-glycerol 3-phosphate (lysophosphatidic acid or LPA). The next three steps are localized to the endoplasmic reticulum membrane. The enzyme 1-acyl-sn-glycerol-3-phosphate acyltransferase converts LPA into phosphatidic acid (1,2-diacyl-sn-glycerol 3-phosphate) by esterifying an acyl-group to the sn-2 position of the glycerol backbone. Next, magnesium-dependent phosphatidate phosphatase catalyzes the conversion of phosphatidic acid into diacylglycerol. Last, the enzyme diacylglycerol O-acyltransferase synthesizes triacylglycerol from diacylglycerol and a fatty acyl-CoA.

Reactions
1. NADH + Dihydroxyacetone phosphate + Hydrogen Ion => NAD + Glycerol 3-phosphate; enzyme: Glycerol-3-phosphate dehydrogenase [NAD(+)], cytoplasmic (Gpd1)
2. Anteisopentacosanoyl-CoA + Glycerol 3-phosphate => Coenzyme A + LPA(a-25:0/0:0); enzyme: Glycerol-3-phosphate acyltransferase 1, mitochondrial (Gpam)
3. Transport: LPA(a-25:0/0:0) [Mitochondrial Outer Membrane] => LPA(a-25:0/0:0) [Endoplasmic Reticulum Membrane]
4. LPA(a-25:0/0:0) + Anteisotridecanoyl-CoA => Coenzyme A + PA(a-25:0/a-13:0); enzyme: 1-acyl-sn-glycerol-3-phosphate acyltransferase beta (Agpat2)
5. PA(a-25:0/a-13:0) + Water => DG(a-25:0/a-13:0/0:0) + Phosphate; enzyme: Phosphatidate phosphatase LPIN1 (Lpin1)
6. Isononadecanoyl-CoA + DG(a-25:0/a-13:0/0:0) => TG(a-25:0/a-13:0/i-19:0) + Coenzyme A; enzyme: Diacylglycerol O-acyltransferase 1 (Dgat1)

Linked pathways
Glycolysis via Dihydroxyacetone phosphate

Proteins
Diacylglycerol O-acyltransferase 1 (Dgat1, Q9Z2A7); Glycerol-3-phosphate acyltransferase 1, mitochondrial (Gpam, Q61586); Phosphatidate phosphatase LPIN1 (Lpin1, Q91ZP3); 1-acyl-sn-glycerol-3-phosphate acyltransferase beta (Agpat2, Q8K3K7); Glycerol-3-phosphate dehydrogenase [NAD(+)], cytoplasmic (Gpd1, P13707)

Metabolites
Anteisopentacosanoyl-CoA; Anteisotridecanoyl-CoA; Coenzyme A; DG(a-25:0/a-13:0/0:0); Dihydroxyacetone phosphate; Glycerol 3-phosphate; Hydrogen Ion; Isononadecanoyl-CoA; LPA(a-25:0/0:0); NAD; NADH; PA(a-25:0/a-13:0); Phosphate; TG(a-25:0/a-13:0/i-19:0); Water

References
PMID 8944226

Pathway: De Novo Triacylglycerol Biosynthesis TG(a-25:0/a-13:0/i-19:0) (SMP0103498, PW104538)